L-isoleucine biosynthesis V in an organism or community that the file does not name
Subsystem of MGYG000315127.gff (ParkinsonLab/ChickenGIT_modeling), a genome-scale metabolic model of an organism or community that the file does not name. It holds 3 reactions.

reaction | equation | compartment | EC | gene rule | PMID
rxn00175_c0: Acetate:CoA ligase (AMP-forming) | ATP + CoA + Acetate -> PPi + H+ + AMP + Acetyl-CoA | cytosol | 6.2.1.1 | - | -
rxn00226_c0: ATP:acetate adenylyltransferase | ATP + Acetate -> PPi + Acetyl adenylate | cytosol | 6.2.1.1 | - | -
rxn00176_c0: acetyl adenylate:CoA acetyltransferase | CoA + Acetyl adenylate -> H+ + AMP + Acetyl-CoA | cytosol | 6.2.1.1 | - | -